A KEGG organism pathway
Organism: Thermosynechococcus sp. TA-1 (Prokaryotes > Bacteria > Cyanobacteriota > Thermosynechococcus)
Genes are placed on KEGG's reference pathway by orthology. The organism may not use every step.
Only part of this genome's gene assignments is listed here.

## Reactions
* UDP-N-acetyl-alpha-D-glucosamine => UDP-3-O-(3-hydroxytetradecanoyl)-N-acetylglucosamine. (3R)-3-Hydroxytetradecanoyl-[acyl-carrier protein] + UDP-N-acetyl-alpha-D-glucosamine <=> Acyl-carrier protein + UDP-3-O-(3-hydroxytetradecanoyl)-N-acetylglucosamine (R04567, EC 2.3.1.129). Catalysed by UDP-N-acetylglucosamine acyltransferase: lpxA (JW907_08570), lpxA (JW907_11555).
* UDP-3-O-(3-hydroxytetradecanoyl)-N-acetylglucosamine => UDP-3-O-(3-hydroxytetradecanoyl)-D-glucosamine. UDP-3-O-(3-hydroxytetradecanoyl)-N-acetylglucosamine + H2O <=> UDP-3-O-(3-hydroxytetradecanoyl)-D-glucosamine + Acetate (R04587, EC 3.5.1.108). Catalysed by UDP-3-O-[3-hydroxymyristoyl] N-acetylglucosamine deacetylase: JW907_11545.
* UDP-3-O-(3-hydroxytetradecanoyl)-D-glucosamine => UDP-2,3-bis(3-hydroxytetradecanoyl)glucosamine. UDP-3-O-(3-hydroxytetradecanoyl)-D-glucosamine + (3R)-3-Hydroxytetradecanoyl-[acyl-carrier protein] <=> UDP-2,3-bis(3-hydroxytetradecanoyl)glucosamine + Acyl-carrier protein (R04550, EC 2.3.1.191). Catalysed by UDP-3-O-[3-hydroxymyristoyl] glucosamine N-acyltransferase: lpxD (JW907_10265).
* UDP-2,3-bis(3-hydroxytetradecanoyl)glucosamine + Lipid X => Lipid A disaccharide. UDP-2,3-bis(3-hydroxytetradecanoyl)glucosamine + Lipid X <=> UDP + Lipid A disaccharide (R04606, EC 2.4.1.182). Catalysed by lipid-A-disaccharide synthase: lpxB (JW907_00500).

This pathway is Lipopolysaccharide biosynthesis - Thermosynechococcus sp. TA-1.
KEGG pathway they00540
Class: Metabolism > Glycan biosynthesis and metabolism
